SA_300T_an (abzuniga22/gem3): Valine, leucine and isoleucine degradation
Organism: an organism or community that the file does not name
4 reactions and 5 genes.
The model file names no subsystems; reactions are grouped by the subsystem or pathway that their identifiers have in BiGG, VMH, KEGG or MetaCyc, so a group may be only a fragment of its pathway.

- NAD+ + (S)-3-Hydroxy-2-methylbutyryl-CoA <-> H+ + NADH + 2-Methyl-3-acetoacetyl-CoA in the cytosol. 3-hydroxyacyl-CoA dehydrogenase (2-Methylacetoacetyl-CoA) (EC 1.1.1.178, 1.1.1.35), encoded by USA300HOU_2329 or USA300HOU_0241.
- NAD+ + 4-Methyl-2-oxopentanoate + CoA <-> CO2 + NADH + Isovaleryl-CoA in the cytosol. 2-oxoisovalerate dehydrogenase (acylating; 4-methyl-2-oxopentaoate) (EC 1.2.1, 1.2.1.25), encoded by USA300HOU_1519 and USA300HOU_1517 and USA300HOU_1518.
- NAD+ + 3-Methyl-2-oxobutanoate + CoA -> CO2 + NADH + Isobutyryl-CoA in the cytosol. 2-oxoisovalerate dehydrogenase (acylating; 3-methyl-2-oxobutanoate) (EC 1.2.1.25), encoded by USA300HOU_1519 and USA300HOU_1517 and USA300HOU_1518.
- NAD+ + CoA + (S)-3-Methyl-2-oxopentanoate -> CO2 + NADH + 2-Methylbutanoyl-CoA in the cytosol. 2-oxoisovalerate dehydrogenase (acylating; 3-methyl-2-oxopentanoate) (EC 1.2.1, 1.2.1.25), encoded by USA300HOU_1519 and USA300HOU_1517 and USA300HOU_1518.

Genes: USA300HOU_2329, USA300HOU_0241, USA300HOU_1519, USA300HOU_1517, USA300HOU_1518